L_lactis_NZ9000 (DriesClose/Validation-PaRMMoSaHN): preQ0 biosynthesis
Organism: an organism or community that the file does not name
5 reactions and 1 gene.

1. GTP 7,8-8,9-dihydrolase (rxn00299_c0), EC 3.5.4.16
   H2O + GTP -> 2 H+ + Formate + 7,8-Dihydroneopterin 3'-triphosphate  (cytosol)
   Genes: KDHFCO_07010

2. formamidopyrimidine nucleoside triphosphate amidohydrolase (rxn03419_c0), EC 3.5.4.16
   H2O + Formamidopyrimidine nucleoside triphosphate <-> H+ + Formate + 2,5-Diaminopyrimidine nucleoside triphosphate  (cytosol)
   Genes: KDHFCO_07010

3. 2,5-Diaminopyrimidine nucleoside triphosphate mutase (rxn03421_c0), EC 3.5.4.16
   2,5-Diaminopyrimidine nucleoside triphosphate <-> 2,5-Diamino-6-(5'-triphosphoryl-3',4'-trihydroxy-2'-oxopentyl)- amino-4-oxopyrimidine  (cytosol)
   Genes: KDHFCO_07010

4. 2-Amino-4-hydroxy-6-(erythro-1,2,3-trihydroxypropyl) dihydropteridine triphosphate hydrolase (rxn03174_c0), EC 3.5.4.16
   2,5-Diamino-6-(5'-triphosphoryl-3',4'-trihydroxy-2'-oxopentyl)- amino-4-oxopyrimidine -> H2O + 7,8-Dihydroneopterin 3'-triphosphate  (cytosol)
   Genes: KDHFCO_07010

5. GTP 8,9-hydrolase (rxn00302_c0), EC 3.5.4.16
   H2O + GTP -> H+ + Formamidopyrimidine nucleoside triphosphate  (cytosol)
   Genes: KDHFCO_07010